Exchange/demand reactions in Homo sapiens (part 1 of 2)
Subsystem of ecModel_batch (SysBioChalmers/EnzymeConstrained_humanModels), a genome-scale metabolic model of Homo sapiens. It holds 1407 reactions and 13 genes.

1. Serpin Peptidase Inhibitor, Clade A (Alpha-1 Antiproteinase, Antitrypsin), Member 3 Protein Assembly (r1093)
   34 alanine + 16 arginine + 19 asparagine + 25 aspartate + 1692 ATP + 3 cysteine + 29 glutamate + 17 glutamine + 16 glycine + 1692 H2O + 9 histidine + 20 isoleucine + 59 leucine + 26 lysine + 14 methionine + 25 phenylalanine + 16 proline + 30 serine + 29 threonine + 3 tryptophan + 9 tyrosine + 24 valine → 1269 ADP + 423 AMP + antichymotrypsin + 1269 Pi + 423 PPi  (cytosol)
   Genes: SERPINA3

2. Serpin Peptidase Inhibitor, Clade A (Alpha-1 Antiproteinase, Antitrypsin), Member 1 Protein Assembly (r1094)
   26 alanine + 7 arginine + 19 asparagine + 24 aspartate + 1672 ATP + 3 cysteine + 32 glutamate + 18 glutamine + 24 glycine + 1672 H2O + 13 histidine + 20 isoleucine + 51 leucine + 34 lysine + 10 methionine + 27 phenylalanine + 19 proline + 25 serine + 30 threonine + 3 tryptophan + 6 tyrosine + 27 valine → 1254 ADP + 418 AMP + antitrypsin + 1254 Pi + 418 PPi  (cytosol)
   Genes: SERPINA1

3. NADH Dehydrogenase (Ubiquinone) 1, AlphaBeta Subcomplex, 1 Protein Assembly (r1096)
   11 alanine + 9 arginine + asparagine + 8 aspartate + 496 ATP + 2 cysteine + 5 glutamate + 7 glutamine + 6 glycine + 496 H2O + histidine + 4 isoleucine + 20 leucine + 4 lysine + 5 methionine + 3 phenylalanine + 9 proline + 8 serine + 6 threonine + 4 tyrosine + 11 valine → 372 ADP + 124 AMP + apo-[ACP] + 372 Pi + 124 PPi  (cytosol)
   Genes: NDUFAB1

4. Acp Protein Assembly (r1097)
   3 alanine + arginine + asparagine + 13 aspartate + 348 ATP + cysteine + 9 glutamate + 3 glutamine + 3 glycine + 348 H2O + histidine + 8 isoleucine + 10 leucine + 7 lysine + 5 methionine + 3 phenylalanine + 5 proline + 3 serine + threonine + 4 tyrosine + 6 valine → 261 ADP + 87 AMP + mitoApo-[ACP] + 261 Pi + 87 PPi  (mitochondria)
   Genes: NDUFAB1

5. Apo-Cib Protein Assembly (r1098)
   5 alanine + 4 arginine + asparagine + 4 aspartate + 332 ATP + 8 glutamate + 3 glutamine + 3 glycine + 332 H2O + 4 isoleucine + 12 leucine + 9 lysine + 2 methionine + 4 phenylalanine + 4 proline + 9 serine + 3 threonine + tryptophan + 7 valine → 249 ADP + 83 AMP + apoC1 + 249 Pi + 83 PPi  (cytosol)
   Genes: APOC1

6. Apo-Cii Protein Assembly (r1099)
   7 alanine + 2 arginine + asparagine + 4 aspartate + 404 ATP + 8 glutamate + 8 glutamine + 5 glycine + 404 H2O + isoleucine + 15 leucine + 6 lysine + 3 methionine + 4 phenylalanine + 5 proline + 9 serine + 10 threonine + tryptophan + 5 tyrosine + 7 valine → 303 ADP + 101 AMP + apoC2 + 303 Pi + 101 PPi  (cytosol)
   Genes: APOC2

7. Apo-E Protein Assembly (r1112), EC 4.1.3.6
   39 alanine + 34 arginine + asparagine + 11 aspartate + 1268 ATP + 2 cysteine + 40 glutamate + 32 glutamine + 18 glycine + 1268 H2O + 2 histidine + 2 isoleucine + 41 leucine + 13 lysine + 8 methionine + 4 phenylalanine + 8 proline + 14 serine + 12 threonine + 8 tryptophan + 4 tyrosine + 24 valine → 951 ADP + 317 AMP + apoE + 951 Pi + 317 PPi  (cytosol)
   Genes: APOE

8. Adf Protein Assembly (r1293), EC 3.1.1.13
   8 alanine + 3 asparagine + 7 aspartate + 420 ATP + 5 cysteine + 10 glutamate + 5 glutamine + 5 glycine + 420 H2O + histidine + 4 isoleucine + 6 leucine + 12 lysine + 3 methionine + 9 phenylalanine + 3 proline + 7 serine + 4 threonine + tryptophan + tyrosine + 11 valine → 315 ADP + 105 AMP + 315 Pi + 105 PPi + thioredoxin  (cytosol)
   Genes: TXN

9. Mtrx Protein Assembly (r1294), EC 3.1.1.13
   11 alanine + 9 arginine + 4 asparagine + 12 aspartate + 664 ATP + 3 cysteine + 6 glutamate + 10 glutamine + 10 glycine + 664 H2O + 3 histidine + 9 isoleucine + 15 leucine + 11 lysine + 4 methionine + 6 phenylalanine + 12 proline + 8 serine + 12 threonine + 2 tryptophan + 2 tyrosine + 17 valine → 498 ADP + 166 AMP + 498 Pi + 166 PPi + thioredoxin  (cytosol)
   Genes: TXN2

10. Albumin Protein Assembly (r1092)
   63 alanine + 27 arginine + 17 asparagine + 36 aspartate + 2436 ATP + 35 cysteine + 62 glutamate + 20 glutamine + 13 glycine + 2436 H2O + 16 histidine + 9 isoleucine + 64 leucine + 60 lysine + 7 methionine + 35 phenylalanine + 24 proline + 28 serine + 29 threonine + 2 tryptophan + 19 tyrosine + 43 valine → 1827 ADP + 609 AMP + 1827 Pi + 609 PPi + albumin  (cytosol)
   Genes: ALB

11. Glycogenin Protein Assembly (arm) (arm_r1402)
   22 alanine + 12 arginine + 12 asparagine + 26 aspartate + 1400 ATP + 6 cysteine + 15 glutamate + 14 glutamine + 18 glycine + 1400 H2O + 9 histidine + 12 isoleucine + 39 leucine + 18 lysine + 8 methionine + 20 phenylalanine + 15 proline + 31 serine + 25 threonine + 7 tryptophan + 13 tyrosine + 28 valine → pmet_r1402  (cytosol)
   Genes: GYG2 or GYG1

12. Glycogenin Protein Assembly (No1) (r1402No1)
   0.015179 prot_O15488 [extracellular] + pmet_r1402 [cytosol] → 1050 ADP [cytosol] + 350 AMP [cytosol] + glycogenin [cytosol] + 1050 Pi [cytosol] + 350 PPi [cytosol]
   Genes: GYG2

13. Glycogenin Protein Assembly (No2) (r1402No2)
   0.015179 prot_P46976 [extracellular] + pmet_r1402 [cytosol] → 1050 ADP [cytosol] + 350 AMP [cytosol] + glycogenin [cytosol] + 1050 Pi [cytosol] + 350 PPi [cytosol]
   Genes: GYG1

14. Alkaline Ceramidase 1 (Acer1) Or Alkaline Ceramidase 3 (Acer3) (No1) (ACER12rNo1)
   H2O [endoplasmic reticulum] + dihydroceramide pool [endoplasmic reticulum] + 1.6614e-07 prot_Q9NUN7 [extracellular] → sphinganine [endoplasmic reticulum] + R Total [endoplasmic reticulum]
   Genes: ACER3

15. Alkaline Ceramidase 2 (Acer2) Or Alkaline Ceramidase 3 (Acer3) (arm) (arm_ACER21g)
   ceramide pool + H2O → pmet_ACER21g  (Golgi apparatus)
   Genes: ACER3 or ACER2

16. Alkaline Ceramidase 2 (Acer2) Or Alkaline Ceramidase 3 (Acer3) (No1) (ACER21gNo1)
   1.6614e-07 prot_Q9NUN7 [extracellular] + pmet_ACER21g [Golgi apparatus] → sphingosine [Golgi apparatus] + R Total [Golgi apparatus]
   Genes: ACER3

17. Alkaline Ceramidase 2 (Acer2) Or Alkaline Ceramidase 3 (Acer3) (No2) (ACER21gNo2)
   3.0466e-05 prot_Q5QJU3 [extracellular] + pmet_ACER21g [Golgi apparatus] → sphingosine [Golgi apparatus] + R Total [Golgi apparatus]
   Genes: ACER2

Boundary reactions, extracellular, leaves the system: benzo[a]pyrene; naphthalene; aflatoxin B1; trichloroethene; bromobenzene; 7,12-dimethylbenz[a]anthracene; 4-(n-nitrosomethylamino)-1-(3-pyridyl)-1-butanone; 1-nitronaphthalene; 1,1-dichloroethylene; 1,2-dibromoethane; chylomicron; propanoate; butyrate; valeric acid; hexanoic acid; heptylic acid; octanoic acid; nonanoic acid; decanoic acid; undecylic acid; NEFA blood pool in; glucose; linoleate; linolenate; phytanic acid; histidine; isoleucine; leucine; lysine; methionine; phenylalanine; threonine; tryptophan; valine; H2O; O2; VLDL; HDL; LDL; chylomicron remnant; VLDL remnant; HDL remnant; LDL remnant; CO2; alanine; asparagine; glutamine; tyrosine; cysteine; arginine; glycine; proline; serine; aspartate; glutamate; Pi; NH3; sulfate; urate; Fe2+; Na+; HCO3-; H+; zinc; K+; Ca2+; choline; ethanolamine; glycerol; acetate; ornithine; 4-aminobutyrate; dopamine; noradrenaline; 5-hydroxy-L-tryptophan; adrenaline; Fe3+; D-aspartate; D-alanine; ethanol; 5-formyl-THF; PNP; thiamin-P; thiamin-PPP; heme; dihydroneopterin; biotin; biocytin; heparan sulfate proteoglycan; keratan sulfate I; keratan sulfate I, degradation product 1; keratan sulfate II (core 2-linked); keratan sulfate II (core 4-linked); chondroitin sulfate A (GalNAc4S-GlcA) proteoglycan; chondroitin sulfate B - dermatan sulfate (IdoA2S-GalNAc4S) proteoglycan; chondroitin sulfate C (GalNAc6S-GlcA) proteoglycan; chondroitin sulfate D (GlcNAc6S-GlcA2S) proteoglycan; chondroitin sulfate E (GalNAc4,6diS-GlcA) proteoglycan; hyaluronate; hyaluronan biosynthesis, precursor 1; de-Fuc form of PA6; PA6; n2m2nmasn; estradiol-17beta 3-glucuronide; sarcosine; acetoacetate; pyruvate; (R)-3-hydroxybutanoate; L-lactate; D-lactate; mannose; fructose; galactose; ADP-ribose; riboflavin; pantothenate; folate; chloride; alpha-tocopherol; alpha-tocotrienol; gamma-tocopherol; gamma-tocotrienol; ITP; dITP; ascorbate; thiamin; hydrogen-cyanide; homoserine; oxalate; chitin-component; lipoic acid; glucosamine; selenate; 2-acetyl-1-alkyl-sn-glycero-3-phosphocholine; citrulline; D-xylose; glycophosphatidylinositol-(GPI)-anchored-protein-precursor; 10-formyl-THF; 10-formyl-THF-glu(5); 10-formyl-THF-glu(6); 10-formyl-THF-glu(7); 2-hydroxybutyrate; L-dopa; cGMP; 5alpha-dihydrotestosterone-glucuronide; pentaglutamyl-folate(DHF); 5-methyl-THF; pentaglutamyl-folate(THF); hexaglutamyl-folate(DHF); hexaglutamyl-folate(THF).

Boundary reactions, extracellular, leaves the system: heptaglutamyl-folate(DHF); heptaglutamyl-folate(THF); acetone; acetylcholine; adenine; adenosine; ADP; ADP-ribose-2-phosphate; etiocholan-3alpha-ol-17-one 3-glucuronide; 1-alkyl-2-lysoglycerol-3-phosphocholine; AKG; beta-alanine; AMP; androsterone-glucuronide; 20alpha-hydroxy-4-pregnen-3-one; aquacob(III)alamin; L-arabinose; bilirubin-bisglucuronoside; bilirubin-monoglucuronoside; cAMP; cys-gly; glycocholate; taurocholate; glycochenodeoxycholate; taurochenodeoxycholate; cholesterol; citrate; CMP; creatine; cytosine; L-carnitine; cytidine; deoxycytidine; deoxyadenosine; deoxyguanosine; dehydroascorbic acid; dehydroepiandrosterone sulfate; dihydrofolate; digalactosylceramidesulfate; deoxyinosine; deoxyuridine; 16-glucuronide-estriol; estrone 3-sulfate; formate; 6-deoxy-L-galactose; (5-L-glutamyl)-L-amino acid; GDP; betaine; GMP; GQ1b; guanosine; GSSG; GSH; GTP; guanine; H2O2; hypoxanthine; IDP; IMP; inositol; inosine; cystine; leukotriene C4; LTD4; leukotriene E4; maltose; maltotriose; methanol; NAD+; NADP+; nicotinamide; O2-; hydroxide; D-proline; prostaglandin E1; prostaglandin E2; pyridoxamine; retinoate; sphingosine-1-phosphate; serotonin; succinate; sucrose; D-tagatose; taurine; THF; thymine; thymidine; thyroxine; trehalose; triiodothyronine; testosterone glucuronide; UDP; UMP; uracil; urea; uridine; UTP; vitamin D2; 16-hydroxyhexadecanoic acid; galactosylglycerol; maltodecaose; XTP; etiocholanolone; ADP-glucose; ADP-mannose; hyodeoxycholate; 4-nitrophenyl-phosphate; 5-L-gamma-glutamyl; D-glucitol; coproporphyrin I; coproporphyrin III; adrenic acid; eicosanoate; arachidonate; ATP; DPA; DHA; (4Z,7Z,10Z,13Z,16Z)-DPA; dihomo-gamma-linolenate; omega-3-arachidonic acid; elaidate; glycogenin G4G7; Glycogen, Structure 4 (Glycogenin-1,6-{2[1,4-Glc], [1,4-Glc]}); palmitate; palmitolate; cerotic acid; histamine; margaric acid; lignocerate; (6Z,9Z)-octadecadienoic acid; gamma-linolenate; 2-lysolecithin pool; nervonic acid; stearate; oleate; PC-LD pool; PE-LD pool; PG-CL pool; PS-LD pool; pentadecylic acid; R Total; R Total 2 Position; R Total 3 Position; stearidonic acid; TAG-VLDL pool; (6Z,9Z,12Z,15Z,18Z,21Z)-THA; (9Z,12Z,15Z,18Z,21Z)-TPA; (6Z,9Z,12Z,15Z,18Z)-TPA; (9Z,12Z,15Z,18Z)-TTA; EPA.

Boundary reactions, extracellular, leaves the system: myristic acid; cis-vaccenic acid; cholesterol-ester pool; cholest-5-ene-3beta,7alpha,24(S)-triol; 6-[(1S,2R)-1,2-dihydroxy-3-triphosphooxypropyl]-7,8-dihydropterin; CTP; dGMP; dGTP; glycerone; DHAP; dTMP; dTTP; FAD; glucose-1-phosphate; gamma-glutamyl-beta-cyanoalanine; uroporphyrinogen I; coproporphyrinogen I; gamma-glutamyl-3-aminopropiononitrile; GM2; GM1; PRPP; UDP-glucose; CDP; dTDP; L-3-cyanoalanine; antichymotrypsin; antitrypsin; apoA1; haptoglobin; chitobiose; Chenodeoxycholate; sulfochenodeoxycholate; glutathionyl-leukotriene C4; S-glutathionyl-2-4-dinitrobenzene; S-glutathionyl-ethacrynic acid; ursodeoxycholate; sulfoglycolithocholate; sulfotaurolithocholate; reverse triiodthyronine; malonyl-CoA; eicosanoyl-CoA; CoA; 3-oxodocosanoyl-CoA; maltononaose; 2,3-cyclic-UMP; 3-UMP; kinetensin; kinetensin 1-8; neuromedin N; neuromedin N(1-4); ceramide pool; alloxan; hepoxilin A3; Hexadecanedioic Acid Mono-L-Carnitine Ester; cis-erucic acid; behenic acid; trans-4-hydroxy-L-proline; carnosine; taurodeoxycholate; FMN; SAH; kynurenine; quinolinate; 3-hydroxy-L-kynurenine; O-acetylcarnitine; O-propanoylcarnitine; (6Z,9Z)-octadecadienoylcarnitine; octadecenoylcarnitine(5); stearoylcarnitine; L-palmitoylcarnitine; palmitoleoyl-carnitine; 12(S)-HPETE; 15-Keto-Prostaglandin F2A; 5(S)-HPETE; SAM; O-Arachidonoyl Ethanolamine; N-acetylmethionine; 13(S)-HPODE; 15(S)-HETrE; C12:0-Ethanolamide, Didecanoyl Ethanolamide; Dihomo-Gamma-Linolenoyl Ethanolamide; Docosahexaenoyl Ethanolamide; Docosatetraenoyl Ethanolamide (22:4, Delta 7, 10, 13, 16); Heptadecanoyl Thanolamide (C17:0); Hexadecenoyl Ethanolamide, C16:1-Ethanolamide (Delta 9); homogentisate; Linoleoyl Ethanolamide; Oleoyl Ethanolamide; 2-Linoleoylglycerophosphocholine; 2-Oleoylglycerophosphocholine; 2-Stearoylglycerophosphocholine; 1-Arachidonoyl-Glycero-3-Phosphocholine; 1-Docosahexaenoylglycerophosphocholine; 1-Eicosadienoylglycerophosphocholine (Delta 11,14); 1-Eicosatrienoylglycerophosphocholine (Delta 11, 14, 17); 1-Heptadecanoylglycerophosphocholine; 1-Linoleoylglycerophosphocholine (Delta 9,12); 1-Myristoylglycerophosphocholine; 1-Pentadecanoylglycerophosphocholine, Sn1-Lpc (15:0); 1-Octadeca-Trienoylglycerophosphocholine, Sn1-Lpc (18:3, Delta 9, 12, 15); 1-Octadeca-Trienoylglycerophosphocholine, Sn1-Lpc (18:3, Delta 6, 9, 12); 1-Nonadecanoylglycerophosphocholine, Sn1-Lpc (19:0); 1-Eicosenoylglycerophosphocholine (Delta 11) ,Sn1-Lpc (20:1); 1-Dihomo-Linolenoylglycerophosphocholine (20:3, Delta 8, 11, 14), Lysopc A C20:3; 1-Eicosatetraenoylglycerophosphocholine (Delta 8, 11, 14, 17), Sn1-Lpc (20:4); 1-Eicosapentenoylglycerophosphocholine (Delta 5, 8, 11, 14, 17), Sn1-Lpc (20:5); 1-Docosatetraenoylglycerophosphocholine (Delta 7, 10, 13, 16), Sn1-Lpc (22:4); 1-Docosapentenoylglycerophosphocholine (Delta 7, 10, 13, 16, 19), Sn1-Lpc (22:5)-W3; 1-Docosapentenoylglycerophosphocholine (Delta 4, 7, 10, 13, 16), Sn1-Lpc (22:5)-W6; 1-Docosahexenoylglycerophosphocholine (Delta 4, 7, 10, 13, 16, 19), Sn1-Lpc (22:6); 1-Lignocericylglycerophosphocholine (24:0), Lysopc A C24; 1-Oleoylglycerophosphocholine (Delta 9); 1-Palmitoylglycerophosphocholine; 1-Palmitoleoylglycerophosphocholine (Delta 9); 1-Stearoylglycerophosphocholine; L-hydroxylysine; 1-Didecanoylglycerophosphoethanolamine (C12:0 Pe); 1-Tridecanoylglycerophosphoethanolamine (C13:0 Pe); 1-Myristoylglycerophosphoethanolamine (C14:0 Pe); 1-Pentadecanoylglycerophosphoethanolamine (C15:0 Pe); 1-Hexadecenoylglycerophosphoethanolamine (C16:1 Pe, Delta 9); 1-Heptadecanoylglycerophosphoethanolamine (C17:0 Pe); 1-Eicosatrienoylglycerophosphoethanolamine (Delta 11, 14, 17), Lpe (20:3); 1-Docosatetraenoyglycerophosphoethanolamine (22:4, Delta 7, 10, 13, 16); 1-Docosahexenoylglyceroethanolamine (Delta 4, 7, 10, 13, 16, 19), Lpe (22:6); 2-Linoleoylglycerophosphoethanolamine; 1-Arachidonoyl-Sn-Glycero-3-Phosphoethanolamine; 1-Dihomo-Linolenoylglycerophosphoethanolamine (20:3, Delta 8, 11, 14); 1-Linoleoylglycerophosphoethanolamine (Delta 9,12); Pentadecanoyl Thanolamide (C15:0); 1-Oleoylglycerophosphoethanolamine (Delta 9); 1-Palmitoylglycerophosphoethanolamine; 1-Stearoylglycerophosphoethanolamine; Palmitoylethanolamide; Sm (D18:0/24:1), Sphingomyelin; Sm (D18:1/14:0), Sphingomyelin; Sm (D18:1/15:0), Sphingomyelin; Sm (D18:1/16:0), Sphingomyelin; Sm (D18:1/16:1), Sphingomyelin; Sm (D18:1/17:0), Sphingomyelin; Sm (D18:1/18:0), Sphingomyelin; Sm (D18:1/18:1), Sphingomyelin; Sm (D18:1/20:0), Sphingomyelin; Sm (D18:1/20:1), Sphingomyelin; Sm (D18:1/21:0), Sphingomyelin; Sm (D18:1/22:0), Sphingomyelin; Sm (D18:1/22:1), Sphingomyelin; Sm (D18:1/23:0), Sphingomyelin; Sm (D18:0/24:0), Sphingomyelin; Sm (D18:0/25:0), Sphingomyelin.

Boundary reactions, extracellular, leaves the system: Stearoyl Ethanolamide; C14:0-Ethanolamide, Tetradecanoyl Ethanolamide; Tridecanoyl Thanolamide (C13:0); urocanate; 1-Vaccenoyl-Cholesterol, Cholesterol-Ester (18:1, Delta 11); 1-Linoleoyl-Cholesterol, Cholesterol-Ester (18:2, Delta 9, 12); 1-Gamma-Linolenoyl-Cholesterol, Cholesterol-Ester (18:3, Delta 6, 9, 12); Cholesteryl Arachidonate, Cholesterol-Ester (20:4, Delta 5,8,11,14); 1-Timnodnoyl-Cholesterol, Cholesterol-Ester (20:5, Delta 5,8,11,14,17); Cholesteryl Docosahexanoate, Cholesterol-Ester (22:6, Delta 4,7,10,13,16,19); cis-gondoic acid; lauric acid; (9E)-tetradecenoic acid; hippurate; SM pool; N-acetylgalactosamine; N-acetylneuraminate; phosphatidate-LD-TAG pool; glycogenin G4G4; 3alpha,7alpha,12alpha-trihydroxy-5beta-cholestanate; PPi; NH4+; putrescine; phenylpyruvate; 2-hydroxyphenylacetate; (18R)-HEPE; 5(S)-HEPE; 5,15-DiHETE; 15-deoxy-prostaglandin J2; 11-dehydro-thromboxane B2; tryptamine; N-methylhistamine; methylamine; sphingosine; hexadecenoylcarnitine(9); 5,10-methylene-THF; protoporphyrin; quinonoid dihydrobiopterin; selenomethionine; N1-acetylspermidine; calcitriol; cocaine; Dopamine-4-O-Glucuronide; Dopamine-3-O-Glucuronide; 5-S-glutathionyl-dopamine; GD3; glucosylceramide pool; GM3; GD2; GD1a; 12-Dehydrocholic acid; 12-Oxodeoxycholic acid; 12oxo-3alpha,7alpha-Dihydroxy-5beta-cholan-24-oic acid; 3-Dehydrochenodeoxychollyc acid; 7oxo-3alpha-hydroxy-5beta-cholan-24-oic acid; 3-Dehydrocholic acid; 3oxo-7alpha,12alpha-Dihydroxy-5beta-cholan-24-oic acid; 3-dehydro-Deoxycholate; 3-dehydro-Lithocholate; 7-Dehydrochenodeoxycholic acid; 7oxo-3alpha-hydroxy-5beta-cholan-24-oic acid; 7-Dehydrocholic acid; 7-Oxodeoxycholic acid; 7oxo-3alpha,12alpha-Dihydroxy-5beta-cholan-24-oic acid; Cholic acid-24glucuronide, CA-24G; Cholic acid 3-sulfate; Chenodeoxycholic acid-24glucuronide, CDCA-24G; Chenodeoxycholic acid-3glucuronide, CDCA-3G; Coprostanol; Deoxycholic acid-24glucuronide, CDA-24G; Deoxycholic acid-3glucuronide, CDA-3G; Deoxycholic acid 3-sulfate; Glycocholic acid 3-sulfate; Glycochenodeoxycholic acid 3-sulfate; Glycodeoxycholic acid 3-sulfate; Glycoursodeoxycholic acid 3-sulfate; Hyocholic acid-24glucuronide, HCA-24G; Hyocholic acid-6glucuronide, HCA-6G; Hyodeoxycholic acid-24glucuronide, HDCA-24G; Hyodeoxycholic acid-6glucuronide, HDCA-6G; Hyocholic acid; gamma-Muricholate; Isochenodeoxycholic acid; 3beta,7alpha-Dihydroxy-5beta-cholanic acid; Isochenodeoxycholic acid; 3beta,7alpha,12alpha-Trihydroxy-5beta-cholanic acid; Lithocholic acid-24glucuronide, CDCA-24G; Lithocholic acid-3glucuronide, CDCA-3G; Lithocholic acid 3-sulfate; Taurocholic acid 3-sulfate; Taurochenodeoxycholic acid 3-sulfate; Taurodeoxycholic acid 3-sulfate; Taurohyocholic acid; N-(3alpha,6alpha,7alpha-Trihydroxy-5beta-cholan-24-oyl)taurine; Tauroursodeoxycholic acid 3-sulfate; Ursocholic acid; 3alpha,7beta,12alpha-Trihydroxy-5beta-cholan-24-oic acid; 3alpha,7beta,12alpha-Trihydroxy-5beta-cholanic acid; 7beta-Hydroxyisocholic acid; 7-Epicholic acid; Ursodeoxycholic acid 3-sulfate; 2-hydroxy-atorvastatin-acid / ortho-hydroxy-atorvastatin acid; 2-hydroxy-atorvastatin-acyl-glucuronide; 2-hydroxy-atorvastatin-lactone / ortho-hydroxy-atorvastatin lactone; 2-hydroxy-atorvastatin-lactone-glucuronide; 3'-S-hydroxy-pravastatin; 3'-S-hydroxy-pravastatin-tetranor; 3-alpha-iso-pravastatin; 4-hydroxy-atorvastatin-acid / para-hydroxy-atorvastatin acid; 4-hydroxy-atorvastatin-lactone / para-hydroxy-atorvastatin lactone; 3-keto-5,6,-dihydroxy-pravastatin; 5,6-epoxy-3-alpha-iso-pravastatin; 6-epipravastatin; 7-hydroxy-3-alpha-iso-pravastatin; atorvastatin-acid; cerivastatin; cerivastatin-M1; cerivastatin-M23; cerivastatin-M24; desacyl dehydro-pravastatin; fluvastatin; ibuprofen-R; lovastatin lactone form; N-desmethyl-rosuvastatin; pitavastatin; pravastatin; pravastatin glucuronide; rosuvastatin; rosuvastatin-5S-lactone; simvastatin lactone form; triol metabolite of pravastatin; TAG-chylomicron pool; 1,2-diacylglycerol-chylomicron pool; fatty acid-chylomicron pool; 1-acylglycerol-chylomicron pool; 1,2-diacylglycerol-VLDL pool; fatty acid-VLDL pool; 1-acylglycerol-VLDL pool; (10Z)-heptadecenoic acid; (11Z,14Z)-eicosadienoic acid; (11Z,14Z,17Z)-eicosatrienoic acid; (13Z)-eicosenoic acid; (13Z)-octadecenoic acid; (13Z,16Z)-docosadienoic acid; (7Z)-octadecenoic acid; (7Z)-tetradecenoic acid; 10,13,16,19-docosatetraenoic acid; 10,13,16-docosatriynoic acid; 12,15,18,21-tetracosatetraenoic acid; 13,16,19-docosatrienoic acid; 7-palmitoleic acid; 8,11-eicosadienoic acid; 9-eicosenoic acid; 9-heptadecylenic acid; cis-cetoleic acid; henicosanoic acid; mead acid; nonadecylic acid; physeteric acid; tricosanoic acid; tridecylic acid; ximenic acid; bile-PC pool; carbonate; maltoheptaose.